One subsystem of SRR9205684.asm1 (Gibbons-Lab/2021_microbiome_course_data), a genome-scale metabolic model of an organism or community that the file does not name: 156 reactions and 78 genes.
The model file names no subsystems; reactions are grouped by the subsystem or pathway that their identifiers have in BiGG, VMH, KEGG or MetaCyc, so a group may be only a fragment of its pathway.

reaction | equation | compartment | EC | gene rule | PMID
2 Phosphoglycolate transport inout via proton symport | 2-Phosphoglycolate [extracellular space] + H+ [extracellular space] ⇌ 2-Phosphoglycolate [cytosol] + H+ [cytosol] | several | - | - | -
3  AMP transport inout via proton symport | 3 AMP [extracellular space] + H+ [extracellular space] → 3 AMP [cytosol] + H+ [cytosol] | several | - | - | -
3  CMP transport in via proton symport | 3 CMP [extracellular space] + H+ [extracellular space] → 3 CMP [cytosol] + H+ [cytosol] | several | - | - | -
3 methylbutanoic acid transport H symport | 3 methylbutanoic acid [cytosol] + H+ [cytosol] ⇌ 3 methylbutanoic acid [extracellular space] + H+ [extracellular space] | several | - | - | -
3  UMP transport in via proton symport | 3 UMP [extracellular space] + H+ [extracellular space] → 3 UMP [cytosol] + H+ [cytosol] | several | - | - | -
Trans-4-Hydroxy-L-proline transport (transport mechanism unknown - evidence from biolog data) | Trans 4 Hydroxy L proline [extracellular space] ⇌ Trans 4 Hydroxy L proline [cytosol] | several | - | - | -
5-Dehydro-D-gluconate transport (transport mechanism unknown - evidence from biolog data) | 5-Dehydro-D-gluconate [extracellular space] ⇌ 5-Dehydro-D-gluconate [cytosol] | several | - | - | -
5 Methylthio D ribose transport inout via proton symport | 5-Methylthio-D-ribose [extracellular space] + H+ [extracellular space] → 5-Methylthio-D-ribose [cytosol] + H+ [cytosol] | several | - | - | -
Dipeptide transport via ABC system ala-gln | Ala-Gln [extracellular space] + ATP [cytosol] + H2O [cytosol] → ADP [cytosol] + Ala-Gln [cytosol] + H+ [cytosol] + Phosphate [cytosol] | several | - | k141_138_38 | -
Dipeptide transport via ABC system ala-gly | L-alanylglycine [extracellular space] + ATP [cytosol] + H2O [cytosol] → ADP [cytosol] + L-alanylglycine [cytosol] + H+ [cytosol] + Phosphate [cytosol] | several | - | k141_138_38 | -
Dipeptide transport via ABC system ala-his | Ala-His [extracellular space] + ATP [cytosol] + H2O [cytosol] → ADP [cytosol] + Ala-His [cytosol] + H+ [cytosol] + Phosphate [cytosol] | several | - | k141_138_38 | -
Dipeptide transport via ABC system ala-leu | Ala-Leu [extracellular space] + ATP [cytosol] + H2O [cytosol] → ADP [cytosol] + Ala-Leu [cytosol] + H+ [cytosol] + Phosphate [cytosol] | several | - | k141_138_38 | -
Dipeptide transport via ABC system ala-thr | Ala-L-Thr-L [extracellular space] + ATP [cytosol] + H2O [cytosol] → ADP [cytosol] + Ala-L-Thr-L [cytosol] + H+ [cytosol] + Phosphate [cytosol] | several | - | k141_138_38 | -
L-alanine transport via ABC system | L-Alanine [extracellular space] + ATP [cytosol] + H2O [cytosol] → ADP [cytosol] + L-Alanine [cytosol] + H+ [cytosol] + Phosphate [cytosol] | several | - | k141_46_73 or k141_66_75 or k141_72_10 or k141_97_12 | -
L-arabinose transport via proton symport | L-Arabinose [extracellular space] + H+ [extracellular space] → L-Arabinose [cytosol] + H+ [cytosol] | several | - | k141_115_253 or k141_131_67 | -
L asparagine reversible transport via proton symport | L-Asparagine [extracellular space] + H+ [extracellular space] → L-Asparagine [cytosol] + H+ [cytosol] | several | - | k141_78_106 | -
L-aspartate transport via ABC system | L-Aspartate [extracellular space] + ATP [cytosol] + H2O [cytosol] → ADP [cytosol] + L-Aspartate [cytosol] + H+ [cytosol] + Phosphate [cytosol] | several | 3.6.3.21 | k141_46_73 or k141_66_75 or k141_72_8 or k141_97_12 | -
L aspartate reversible transport via proton symport | L-Aspartate [extracellular space] + H+ [extracellular space] → L-Aspartate [cytosol] + H+ [cytosol] | several | - | k141_78_106 | -
Biotin ABC transporter | ATP [cytosol] + Biotin [extracellular space] + H2O [cytosol] → ADP [cytosol] + Biotin [cytosol] + H+ [cytosol] + Phosphate [cytosol] | several | - | k141_136_82 | -
Calcium efflux  via ABC system | ATP [cytosol] + Calcium [cytosol] + H2O [cytosol] → ADP [cytosol] + Calcium [extracellular space] + H+ [cytosol] + Phosphate [cytosol] | several | 3.6.3.8 | k141_115_235 | -
Cytochrome c peroxidase | 2 Ferrocytochrome c C42H53FeN8O6S2 [cytosol] + Hydrogen peroxide [periplasm] → 2 Ferricytochrome c C42H52FeN8O6S2 [cytosol] + 2 H2O [periplasm] | several | - | - | -
Cadmium transport out via ABC system | ATP [cytosol] + Cadmium [cytosol] + H2O [cytosol] → ADP [cytosol] + Cadmium [extracellular space] + H+ [cytosol] + Phosphate [cytosol] | several | 3.6.3.3, 3.6.3.46 | k141_73_41 or k141_92_32 | -
Cellobiose transport via ATP transporter | ATP [cytosol] + Cellobiose [extracellular space] + H2O [cytosol] → ADP [cytosol] + Cellobiose [cytosol] + H+ [cytosol] + Phosphate [cytosol] | several | - | k141_97_12 | -
Choline sulfate transport in via ABC system | ATP [cytosol] + Choline sulfate [extracellular space] + H2O [cytosol] → ADP [cytosol] + Choline sulfate [cytosol] + H+ [cytosol] + Phosphate [cytosol] | several | - | k141_140_97 | -
COAt | Coenzyme A [extracellular space] ⇌ Coenzyme A [cytosol] | several | - | - | -
L-carnitine transport via ABC system | ATP [cytosol] + L-Carnitine [extracellular space] + H2O [cytosol] → ADP [cytosol] + L-Carnitine [cytosol] + H+ [cytosol] + Phosphate [cytosol] | several | - | k141_140_97 | -
L-cysteine transport via ABC system | ATP [cytosol] + L-Cysteine [extracellular space] + H2O [cytosol] → ADP [cytosol] + L-Cysteine [cytosol] + H+ [cytosol] + Phosphate [cytosol] | several | 3.6.3.21 | k141_46_73 or k141_66_230 or k141_66_75 or k141_97_12 | -
Major Facilitator(MFS) TCDB:2.A.1.14.6 | Chloride [extracellular space] ⇌ Chloride [cytosol] | several | - | k141_95_28 | -
Dodecanoate transport via proton symport | Dodecanoate (n-C12:0) [periplasm] + H+ [periplasm] → Dodecanoate (n-C12:0) [cytosol] + H+ [cytosol] | several | - | - | -
Dextrin transport in via proton symport | Dextrin [extracellular space] + H+ [extracellular space] → Dextrin [cytosol] + H+ [cytosol] | several | - | - | -
Dipeptide transport via ABC system  ala asp | Ala L asp L [extracellular space] + ATP [cytosol] + H2O [cytosol] → ADP [cytosol] + Ala L asp L [cytosol] + H+ [cytosol] + Phosphate [cytosol] | several | - | k141_138_38 | -
Dipeptide transport via ABC system  gly glu | ATP [cytosol] + Gly glu L [extracellular space] + H2O [cytosol] → ADP [cytosol] + Gly glu L [cytosol] + H+ [cytosol] + Phosphate [cytosol] | several | - | k141_138_38 | -
Dipeptide transport via ABC system  met ala | ATP [cytosol] + H2O [cytosol] + Met L ala L C8H16N2O3S [extracellular space] → ADP [cytosol] + H+ [cytosol] + Met L ala L C8H16N2O3S [cytosol] + Phosphate [cytosol] | several | - | k141_138_38 | -
Dipeptide transport via ABC system  gly asp | ATP [cytosol] + Gly asp L [extracellular space] + H2O [cytosol] → ADP [cytosol] + Gly asp L [cytosol] + H+ [cytosol] + Phosphate [cytosol] | several | - | k141_138_38 | -
Dipeptide transport via ABC system  gly pro L | ATP [cytosol] + Gly pro L C7H12N2O3 [extracellular space] + H2O [cytosol] → ADP [cytosol] + Gly pro L C7H12N2O3 [cytosol] + H+ [cytosol] + Phosphate [cytosol] | several | - | k141_138_38 | -
Dipeptide transport via ABC system  cgly | ATP [cytosol] + Cys Gly [extracellular space] + H2O [cytosol] → ADP [cytosol] + Cys Gly [cytosol] + H+ [cytosol] + Phosphate [cytosol] | several | - | k141_138_38 | -
Dipeptide transport via ABC system  ala glu | Ala L glu L [extracellular space] + ATP [cytosol] + H2O [cytosol] → ADP [cytosol] + Ala L glu L [cytosol] + H+ [cytosol] + Phosphate [cytosol] | several | - | k141_138_38 | -
Dipeptide transport via ABC system  gly asn | ATP [cytosol] + Gly asn L [extracellular space] + H2O [cytosol] → ADP [cytosol] + Gly asn L [cytosol] + H+ [cytosol] + Phosphate [cytosol] | several | - | k141_138_38 | -
5-Deoxy-D-ribose transport by diffusion | 5'-deoxyribose [cytosol] → 5'-deoxyribose [extracellular space] | several | - | - | -
1-deoxy-d-xyluose transport | 1-deoxy-D-xylulose [extracellular space] ⇌ 1-deoxy-D-xylulose [periplasm] | several | - | - | -
Iron (II) transport via ABC system | ATP [cytosol] + Fe2+ [extracellular space] + H2O [cytosol] → ADP [cytosol] + Fe2+ [cytosol] + H+ [cytosol] + Phosphate [cytosol] | several | - | k141_100_11 or k141_138_50 or k141_138_51 or k141_44_10 or (k141_138_50 and k141_138_51) | -
Iron (III) transport via ABC system | ATP [cytosol] + Iron (Fe3+) [extracellular space] + H2O [cytosol] → ADP [cytosol] + Iron (Fe3+) [cytosol] + H+ [cytosol] + Phosphate [cytosol] | several | 3.6.3.30 | k141_138_50 or k141_138_51 or k141_152_86 or k141_1_130 or k141_97_12 or (k141_138_50 and k141_138_51) or (k141_138_51 and k141_97_12) | -
Iron  III  dicitrate transport via ABC system | ATP [cytosol] + 2 Citrate [extracellular space] + Iron (Fe3+) [extracellular space] + H2O [cytosol] → ADP [cytosol] + 2 Citrate [cytosol] + Iron (Fe3+) [cytosol] + H+ [cytosol] + Phosphate [cytosol] | several | - | k141_131_132 or k141_136_59 or k141_138_50 or k141_20_76 or (k141_138_50 and k141_138_51) or (k141_138_51 and k141_20_76) | -
D-fructose transport in via proton symport (periplasm) | D-Fructose [periplasm] + H+ [periplasm] → D-Fructose [cytosol] + H+ [cytosol] | several | - | k141_31_112 | -
D-galactonate transport via proton symport, reversible | D-Galactonate [extracellular space] + H+ [extracellular space] → D-Galactonate [cytosol] + H+ [cytosol] | several | - | k141_111_53 | -
Galactarate transport in via proton symport | D Galactarate [extracellular space] + H+ [extracellular space] → D Galactarate [cytosol] + H+ [cytosol] | several | - | - | -
D-galacturonate transport via proton symport, reversible | D-Galacturonate [extracellular space] + H+ [extracellular space] → D-Galacturonate [cytosol] + H+ [cytosol] | several | - | k141_131_40 | -
Galactose transport via PTS | D-Galactose [extracellular space] + Phosphoenolpyruvate [cytosol] ⇌ D-Galactose 6-phosphate [cytosol] + Pyruvate [cytosol] | several | - | - | -
D galactose transport in via proton symport | D-Galactose [extracellular space] + H+ [extracellular space] → D-Galactose [cytosol] + H+ [cytosol] | several | - | k141_115_10 or k141_115_253 or k141_131_67 | -
D-gluconate transport via proton symport, reversible | D-Gluconate [extracellular space] + H+ [extracellular space] → D-Gluconate [cytosol] + H+ [cytosol] | several | - | k141_47_139 | -
D-glucuronate transport via proton symport, reversible | D-Glucuronate [extracellular space] + H+ [extracellular space] → D-Glucuronate [cytosol] + H+ [cytosol] | several | - | k141_131_40 | -
L-glutamine transport via ABC system | ATP [cytosol] + L-Glutamine [extracellular space] + H2O [cytosol] → ADP [cytosol] + L-Glutamine [cytosol] + H+ [cytosol] + Phosphate [cytosol] | several | 3.6.3.21 | k141_46_73 or k141_66_230 or k141_66_75 or k141_84_98 or k141_97_12 | -
Glucan transport via ATP transporter | ATP [cytosol] + Beta-1,3/1,4-glucan (Barley, n=6, Glc beta1->3,4 Glc) [extracellular space] + H2O [cytosol] → ADP [cytosol] + Beta-1,3/1,4-glucan (Barley, n=6, Glc beta1->3,4 Glc) [cytosol] + H+ [cytosol] + Phosphate [cytosol] | several | - | k141_100_155 | -
Glucan transport via ATP transporter | ATP [cytosol] + Beta-1,3/1,4-glucan (Barley, n=4, Glc beta1->3,4 Glc) [extracellular space] + H2O [cytosol] → ADP [cytosol] + Beta-1,3/1,4-glucan (Barley, n=4, Glc beta1->3,4 Glc) [cytosol] + H+ [cytosol] + Phosphate [cytosol] | several | - | k141_100_155 | -
L-glutamate transport via ABC system | ATP [cytosol] + L-Glutamate [extracellular space] + H2O [cytosol] → ADP [cytosol] + L-Glutamate [cytosol] + H+ [cytosol] + Phosphate [cytosol] | several | 3.6.3.21 | k141_46_73 or k141_66_230 or k141_66_75 or k141_72_8 or k141_97_12 | -
Glycine betaine transport via ABC system | ATP [cytosol] + Glycine betaine [extracellular space] + H2O [cytosol] → ADP [cytosol] + Glycine betaine [cytosol] + H+ [cytosol] + Phosphate [cytosol] | several | - | k141_140_97 or (k141_140_96 and k141_140_97) or (k141_140_97 and k141_96_234) or (k141_140_95 and k141_140_96 and k141_140_97) | -
Glycerol-3-phosphate : phosphate antiporter | Glycerol 3-phosphate [extracellular space] + Phosphate [cytosol] → Glycerol 3-phosphate [cytosol] + Phosphate [extracellular space] | several | - | k141_111_53 | -
Gly-Cys ABC transporters | ATP [cytosol] + Gly-Cys [extracellular space] + H2O [cytosol] → ADP [cytosol] + Gly-Cys [cytosol] + Phosphate [cytosol] | several | - | k141_138_38 | -
Dipeptide transport via ABC system gly-gln | ATP [cytosol] + Gly-Gln [extracellular space] + H2O [cytosol] → ADP [cytosol] + Gly-Gln [cytosol] + H+ [cytosol] + Phosphate [cytosol] | several | - | k141_138_38 | -
Tripeptide transport | ATP [cytosol] + Glycine-glycine-glutamine tripeptide [extracellular space] + H2O [cytosol] → ADP [cytosol] + Glycine-glycine-glutamine tripeptide [cytosol] + H+ [cytosol] + Phosphate [cytosol] | several | - | k141_138_38 | -
Gly-Leu ABC transporters | ATP [cytosol] + Gly-Leu [extracellular space] + H2O [cytosol] → ADP [cytosol] + Gly-Leu [cytosol] + Phosphate [cytosol] | several | - | k141_138_38 | -
Dipeptide transport via ABC system gly-met | ATP [cytosol] + Gly-Met [extracellular space] + H2O [cytosol] → ADP [cytosol] + Gly-Met [cytosol] + H+ [cytosol] + Phosphate [cytosol] | several | - | k141_138_38 | -
Gly-Phe ABC transporters | ATP [cytosol] + Gly-Phe [extracellular space] + H2O [cytosol] → ADP [cytosol] + Gly-Phe [cytosol] + Phosphate [cytosol] | several | - | k141_138_38 | -
Gly-Try ABC transporters | ATP [cytosol] + Gly-Tyr [extracellular space] + H2O [cytosol] → ADP [cytosol] + Gly-Tyr [cytosol] + Phosphate [cytosol] | several | - | k141_138_38 | -
Glycine transport via ABC system | ATP [cytosol] + Glycine [periplasm] + H2O [cytosol] → ADP [cytosol] + Glycine [cytosol] + H+ [cytosol] + Phosphate [cytosol] | several | - | k141_20_76 or k141_66_75 | -
Glutathione transport | ATP [cytosol] + Reduced glutathione [extracellular space] + H2O [cytosol] → ADP [cytosol] + Reduced glutathione [cytosol] + H+ [cytosol] + Phosphate [cytosol] | several | - | k141_66_230 or k141_66_75 | -
H2s transport (diffusion) | Hydrogen sulfide [cytosol] ⇌ Hydrogen sulfide [extracellular space] | several | - | none (spontaneous) | -
Bicarbonate transport via ABC | ATP [cytosol] + H2O [cytosol] + Bicarbonate [extracellular space] → ADP [cytosol] + H+ [cytosol] + Bicarbonate [cytosol] + Phosphate [cytosol] | several | - | k141_100_155 | -
Heme transport via ABC system | ATP [cytosol] + H2O [cytosol] + Protoheme [extracellular space] → ADP [cytosol] + H+ [cytosol] + Protoheme [cytosol] + Phosphate [cytosol] | several | 3.6.3.41 | k141_138_51 | -
L-histidine transport via ABC system | ATP [cytosol] + H2O [cytosol] + L-Histidine [extracellular space] → ADP [cytosol] + H+ [cytosol] + L-Histidine [cytosol] + Phosphate [cytosol] | several | 3.6.3.21 | k141_46_73 or k141_66_75 or k141_72_8 or k141_97_12 | -
Hydroxymethl pyrimidine phosphate ABC transport | 4-Amino-5-hydroxymethyl-2-methylpyrimidine [extracellular space] + ATP [cytosol] + H2O [cytosol] → 4-Amino-5-hydroxymethyl-2-methylpyrimidine [cytosol] + ADP [cytosol] + H+ [cytosol] + Phosphate [cytosol] | several | - | k141_100_155 or k141_140_86 | -
Na+/succinate symporter | Sodium [extracellular space] + Succinate [extracellular space] → Sodium [cytosol] + Succinate [cytosol] | several | - | k141_100_32 | -
Ydroxyphenylacetate transport in via proton symporter | 4-Hydroxyphenylacetate [extracellular space] + H+ [extracellular space] → 4-Hydroxyphenylacetate [cytosol] + H+ [cytosol] | several | - | - | -
L-isoleucine transport via ABC system | ATP [cytosol] + H2O [cytosol] + L-Isoleucine [extracellular space] → ADP [cytosol] + H+ [cytosol] + L-Isoleucine [cytosol] + Phosphate [cytosol] | several | - | k141_46_73 or k141_66_75 or k141_72_10 or k141_97_12 | -
Inositol transport in via ABC transport | ATP [cytosol] + H2O [cytosol] + Myo-Inositol [extracellular space] → ADP [cytosol] + H+ [cytosol] + Myo-Inositol [cytosol] + Phosphate [cytosol] | several | - | k141_1_14 | -
Inositol transport in via proton symport | H+ [extracellular space] + Myo-Inositol [extracellular space] → H+ [cytosol] + Myo-Inositol [cytosol] | several | - | k141_96_74 | -
LACLt2 | L-Lactate [extracellular space] ⇌ L-Lactate [cytosol] | several | - | k141_96_213 | -
Cysteate transport via ABC system | L-Cysteate [extracellular space] + ATP [cytosol] + H2O [cytosol] → L-Cysteate [cytosol] + ADP [cytosol] + H+ [cytosol] + Phosphate [cytosol] | several | - | k141_84_128 | -
L-leucine transport via ABC system | ATP [cytosol] + H2O [cytosol] + L-Leucine [extracellular space] → ADP [cytosol] + H+ [cytosol] + L-Leucine [cytosol] + Phosphate [cytosol] | several | - | k141_46_73 or k141_66_75 or k141_72_10 or k141_97_12 | -
Laminoribiose transport via ABC-transporter | ATP [cytosol] + H2O [cytosol] + Laminaribiose [extracellular space] → ADP [cytosol] + H+ [cytosol] + Laminaribiose [cytosol] + Phosphate [cytosol] | several | - | k141_97_12 | -
Tripeptide transport | ATP [cytosol] + H2O [cytosol] + Lysine-glutamine-glycine tripeptide [extracellular space] → ADP [cytosol] + H+ [cytosol] + Lysine-glutamine-glycine tripeptide [cytosol] + Phosphate [cytosol] | several | - | k141_138_38 | -
D-Malate transport (transport mechanism unknown - evidence from biolog data) | D-Malate [extracellular space] ⇌ D-Malate [cytosol] | several | - | - | -
L malate reversible transport via proton symport | H+ [extracellular space] + L-Malate [extracellular space] → H+ [cytosol] + L-Malate [cytosol] | several | - | k141_78_106 | -
Namalate symporter | L-Malate [extracellular space] + Sodium [extracellular space] → L-Malate [cytosol] + Sodium [cytosol] | several | - | k141_100_32 | -
Mannotetraose transport via ABC transporter | ATP [cytosol] + H2O [cytosol] + Mannotetraose [extracellular space] → ADP [cytosol] + H+ [cytosol] + Mannotetraose [cytosol] + Phosphate [cytosol] | several | - | - | -
Melibiose transport (transport mechanism unknown - evidence from biolog data) | Melibiose [extracellular space] ⇌ Melibiose [cytosol] | several | - | - | -
L methionine R oxide transport via ABC system | ATP [cytosol] + H2O [cytosol] + L methionine R oxide [extracellular space] → ADP [cytosol] + H+ [cytosol] + L methionine R oxide [cytosol] + Phosphate [cytosol] | several | - | k141_140_97 or k141_66_75 | -
L methionine S oxide transport via ABC system | ATP [cytosol] + H2O [cytosol] + L Methionine S oxide [extracellular space] → ADP [cytosol] + H+ [cytosol] + L Methionine S oxide [cytosol] + Phosphate [cytosol] | several | - | k141_140_97 or k141_66_75 | -
L-methionine transport via ABC system | ATP [cytosol] + H2O [cytosol] + L-Methionine [extracellular space] → ADP [cytosol] + H+ [cytosol] + L-Methionine [cytosol] + Phosphate [cytosol] | several | - | k141_136_5 or k141_140_97 or k141_46_73 or k141_66_75 or k141_96_234 or k141_97_12 | -
Na+/fumarate symporter | Fumarate [extracellular space] + Sodium [extracellular space] → Fumarate [cytosol] + Sodium [cytosol] | several | - | k141_100_32 | -
Methanesulfonate transport via ABC system | ATP [cytosol] + H2O [cytosol] + Methanesulfonate [extracellular space] → ADP [cytosol] + H+ [cytosol] + Methanesulfonate [cytosol] + Phosphate [cytosol] | several | - | k141_84_128 | -
NADH: quinone oxidoreductas, NQR-type | 4 H+ [cytosol] + Sodium [cytosol] + Nicotinamide adenine dinucleotide - reduced [cytosol] + Ubiquinone-8 [cytosol] → 3 H+ [periplasm] + Sodium [periplasm] + Nicotinamide adenine dinucleotide [cytosol] + Ubiquinol-8 [cytosol] | several | - | k141_73_16 and k141_73_18 and k141_73_19 and k141_73_20 | -
Potassium/sodium symport system (periplasm) | Potassium [periplasm] + Sodium [periplasm] → Potassium [cytosol] + Sodium [cytosol] | several | - | k141_47_202 | -
Potassium transport via uniport (facilitated diffusion) | Potassium [extracellular space] ⇌ Potassium [cytosol] | several | - | k141_138_102 | -
NAKtr | Potassium [cytosol] + Sodium [extracellular space] → Potassium [extracellular space] + Sodium [cytosol] | several | - | k141_47_257 | -
Potassium ABC transporter | ATP [cytosol] + H2O [cytosol] + Potassium [extracellular space] → ADP [cytosol] + H+ [cytosol] + Potassium [cytosol] + Phosphate [cytosol] | several | 3.6.3.10, 3.6.3.12 | k141_20_123 or k141_66_58 or k141_66_59 or (k141_66_58 and k141_66_59) or (k141_66_57 and k141_66_58 and k141_66_59) | -
Sodium proton antiporter (H:NA is 2) | 2 H+ [extracellular space] + Sodium [cytosol] → 2 H+ [cytosol] + Sodium [extracellular space] | several | - | k141_131_60 or k141_66_233 | -
Ammonia ireversible transport (periplasm) | H+ [periplasm] + Ammonium [periplasm] → H+ [cytosol] + Ammonium [cytosol] | several | - | k141_20_50 | -
OXAt_1 | Oxalate [extracellular space] ⇌ Oxalate [cytosol] | several | - | - | -
Phenylethylalcohol transport | Phenylethyl alcohol [cytosol] ⇌ Phenylethyl alcohol [extracellular space] | several | - | - | -
PIMEtr | Pimelate [extracellular space] → Pimelate [cytosol] | several | - | - | -
Phosphate transport via ABC system | ATP [cytosol] + H2O [cytosol] + Phosphate [extracellular space] → ADP [cytosol] + H+ [cytosol] + 2 Phosphate [cytosol] | several | 3.6.3.27 | k141_11_17 or k141_11_18 or k141_11_19 or k141_96_227 or (k141_11_17 and k141_11_19) or (k141_11_18 and k141_11_19) or (k141_11_16 and k141_11_17 and k141_11_19) or (k141_11_16 and k141_11_18 and k141_11_19) or (k141_11_17 and k141_11_18 and k141_11_19) or (k141_11_16 and k141_11_17 and k141_11_18 and k141_11_19) | -
Phosphate transport in/out via three Na+ symporter | 3 Sodium [extracellular space] + Phosphate [extracellular space] → 3 Sodium [cytosol] + Phosphate [cytosol] | several | - | k141_115_232 | -
Inorganic diphosphatase (sodium translocation) | H2O [cytosol] + Sodium [cytosol] + Diphosphate [cytosol] → H+ [cytosol] + Sodium [extracellular space] + 2 Phosphate [cytosol] | several | - | k141_92_31 | -
Propanoyl phosphate transport (transport mechanism unknown - evidence from biolog data) | Propanoyl phosphate [extracellular space] ⇌ Propanoyl phosphate [cytosol] | several | - | - | -
Diphosphate transport in via ABC system | ATP [cytosol] + H2O [cytosol] + Diphosphate [extracellular space] → ADP [cytosol] + H+ [cytosol] + Phosphate [cytosol] + Diphosphate [cytosol] | several | - | k141_11_16 and k141_11_17 and k141_11_19 | -
Diphosphate transporter, | H+ [extracellular space] + Diphosphate [extracellular space] → H+ [cytosol] + Diphosphate [cytosol] | several | - | k141_96_227 | -
L-proline transport via ABC system | ATP [cytosol] + H2O [cytosol] + L-Proline [extracellular space] → ADP [cytosol] + H+ [cytosol] + Phosphate [cytosol] + L-Proline [cytosol] | several | - | k141_100_67 or k141_140_97 or k141_46_73 or k141_66_75 or k141_97_12 or (k141_140_96 and k141_140_97) or (k141_140_95 and k141_140_96 and k141_140_97) | -
Putrescine transport via ABC system | ATP [cytosol] + H2O [cytosol] + Putrescine [extracellular space] → ADP [cytosol] + H+ [cytosol] + Phosphate [cytosol] + Putrescine [cytosol] | several | 3.6.3.31 | k141_1_130 or (k141_1_128 and k141_1_130) or (k141_1_129 and k141_1_130) or (k141_1_127 and k141_1_128 and k141_1_130) or (k141_1_127 and k141_1_128 and k141_1_129 and k141_1_130) | -
Agmatine/putrescine antiporter (periplasm) | Agmatine [periplasm] + Putrescine [cytosol] ⇌ Agmatine [cytosol] + Putrescine [periplasm] | several | - | - | -
Raffinose transport in via proton symport | H+ [extracellular space] + Raffinose [extracellular space] → H+ [cytosol] + Raffinose [cytosol] | several | - | - | -
Riboflavin transport in via proton symport | H+ [extracellular space] + Riboflavin C17H20N4O6 [extracellular space] → H+ [cytosol] + Riboflavin C17H20N4O6 [cytosol] | several | - | k141_136_82 | -
SALCt | Salicylate [extracellular space] ⇌ Salicylate [cytosol] | several | - | - | -
Tripeptide transport | ATP [cytosol] + H2O [cytosol] + Serine-glutamine-glycine tripeptide [extracellular space] → ADP [cytosol] + H+ [cytosol] + Phosphate [cytosol] + Serine-glutamine-glycine tripeptide [cytosol] | several | - | k141_138_38 | -
L-serine transport via ABC system (periplasm) | ATP [cytosol] + H2O [cytosol] + L-Serine [periplasm] → ADP [cytosol] + H+ [cytosol] + Phosphate [cytosol] + L-Serine [cytosol] | several | - | k141_20_76 | -
Siderophore Mediated Iron Acquisition: Staphyloferrin A transport via ABC | ATP [cytosol] + H2O [cytosol] + Iron bound extracellular staphyloferrin B [extracellular space] → ADP [cytosol] + Fe2+ [cytosol] + H+ [cytosol] + Phosphate [cytosol] + Staphyloferrin B [cytosol] | several | - | k141_138_50 | -
STFRNBt | Staphyloferrin B [cytosol] → Staphyloferrin B [extracellular space] | several | - | - | -
Siderophore Mediated Iron Acquisition: Staphyloferrin B transport via ABC | ATP [cytosol] + H2O [cytosol] + Iron bound extracellular staphyloferrin A [extracellular space] → ADP [cytosol] + Fe2+ [cytosol] + H+ [cytosol] + Phosphate [cytosol] + Staphyloferrin A [cytosol] | several | - | k141_138_50 and k141_138_51 | -
Siderophore Mediated Iron Acquisition: Staphyloferrin A export | ATP [cytosol] + H2O [cytosol] + Staphyloferrin A [cytosol] → ADP [cytosol] + H+ [cytosol] + Phosphate [cytosol] + Staphyloferrin A [extracellular space] | several | - | k141_138_50 | -
Sulfate transport in via proton symport | H+ [extracellular space] + Sulfate [extracellular space] → H+ [cytosol] + Sulfate [cytosol] | several | - | k141_111_107 | -
Spermidine transport via ABC system | ATP [cytosol] + H2O [cytosol] + Spermidine [extracellular space] → ADP [cytosol] + H+ [cytosol] + Phosphate [cytosol] + Spermidine [cytosol] | several | 3.6.3.31 | k141_1_128 or k141_1_130 or (k141_1_128 and k141_1_130) or (k141_1_129 and k141_1_130) or (k141_1_127 and k141_1_128 and k141_1_130) or (k141_1_127 and k141_1_128 and k141_1_129 and k141_1_130) | -
Sulfate transport via ABC system | ATP [cytosol] + H2O [cytosol] + Sulfate [extracellular space] → ADP [cytosol] + H+ [cytosol] + Phosphate [cytosol] + Sulfate [cytosol] | several | 3.6.3.25 | k141_111_107 or k141_138_50 or k141_72_8 | -
Sulfur diffusion | Sulfur [extracellular space] ⇌ Sulfur [cytosol] | several | - | none (spontaneous) | -
D-tartrate transport (transport mechanism unknown - evidence from biolog data) | D-tartrate [extracellular space] ⇌ D-tartrate [cytosol] | several | - | - | -
Taurine transport via ABC system | ATP [cytosol] + H2O [cytosol] + Taurine [extracellular space] → ADP [cytosol] + H+ [cytosol] + Phosphate [cytosol] + Taurine [cytosol] | several | 3.6.3.36 | k141_84_128 | -
Thiamine transport via ABC system | ATP [cytosol] + H2O [cytosol] + Thiamin [extracellular space] → ADP [cytosol] + H+ [cytosol] + Phosphate [cytosol] + Thiamin [cytosol] | several | - | k141_100_155 or k141_140_86 | -
Thiosulfate transport via ABC system | ATP [cytosol] + H2O [cytosol] + Thiosulfate [extracellular space] → ADP [cytosol] + H+ [cytosol] + Phosphate [cytosol] + Thiosulfate [cytosol] | several | 3.6.3.25 | k141_138_50 | -
L-valine transport via ABC system | ATP [cytosol] + H2O [cytosol] + L-Valine [extracellular space] → ADP [cytosol] + H+ [cytosol] + Phosphate [cytosol] + L-Valine [cytosol] | several | - | k141_46_73 or k141_66_75 or k141_72_10 or k141_97_12 | -
Xylotriose ABC transport | ATP [cytosol] + H2O [cytosol] + Xylotriose [extracellular space] → ADP [cytosol] + H+ [cytosol] + Phosphate [cytosol] + Xylotriose [cytosol] | several | - | k141_100_155 | -
Oligo-xylan ABC transport | ATP [cytosol] + H2O [cytosol] + Xylan (4 backbone units, 1 glcur side chain) [extracellular space] → ADP [cytosol] + H+ [cytosol] + Phosphate [cytosol] + Xylan (4 backbone units, 1 glcur side chain) [cytosol] | several | - | k141_100_155 | -
Xylobiose ABC transport | ATP [cytosol] + H2O [cytosol] + Xylobiose [extracellular space] → ADP [cytosol] + H+ [cytosol] + Phosphate [cytosol] + Xylobiose [cytosol] | several | - | k141_100_155 | -
D-xylose transport via ABC system | ATP [cytosol] + H2O [cytosol] + D-Xylose [extracellular space] → ADP [cytosol] + H+ [cytosol] + Phosphate [cytosol] + D-Xylose [cytosol] | several | - | k141_100_155 or k141_1_101 | -
D-xylose transport in via proton symport | H+ [extracellular space] + D-Xylose [extracellular space] → H+ [cytosol] + D-Xylose [cytosol] | several | - | k141_115_253 or k141_96_74 | -
Zinc transport via ABC system | ATP [cytosol] + H2O [cytosol] + Zinc [extracellular space] → ADP [cytosol] + H+ [cytosol] + Phosphate [cytosol] + Zinc [cytosol] | several | 3.6.3.5 | k141_100_67 or k141_111_23 or k141_92_32 or (k141_111_23 and k141_131_135) or (k141_131_135 and k141_136_82) | -
Facilitated diffusion | Folate [extracellular space] → Folate [cytosol] | several | - | k141_136_82 | -
Acetoin transport via ABC system | R Acetoin [extracellular space] + ATP [cytosol] + H2O [cytosol] → R Acetoin [cytosol] + ADP [cytosol] + H+ [cytosol] + Phosphate [cytosol] | several | - | k141_100_81 or (k141_1_14 and k141_84_98) | -
Acetoin efflux  via ABC system | R Acetoin [cytosol] + ATP [cytosol] + H2O [cytosol] → R Acetoin [extracellular space] + ADP [cytosol] + H+ [cytosol] + Phosphate [cytosol] | several | - | k141_1_14 and k141_84_98 | -
Choline transport via ABC system | ATP [cytosol] + Choline [extracellular space] + H2O [cytosol] → ADP [cytosol] + Choline [cytosol] + H+ [cytosol] + Phosphate [cytosol] | several | - | k141_140_97 or (k141_140_97 and k141_96_234) | -
T00114b | ATP [cytosol] + Choline [cytosol] + H2O [cytosol] → ADP [cytosol] + Choline [extracellular space] + H+ [cytosol] + Phosphate [cytosol] | several | - | k141_140_97 | -
Cobalt (Co+2) transport via diffusion (extracellular to cytoplasm) | Co2+ [cytosol] ⇌ Co2+ [extracellular space] | several | - | k141_47_193 or k141_92_26 | -
Cobalt transport via ABC system | ATP [cytosol] + Co2+ [extracellular space] + H2O [cytosol] → ADP [cytosol] + Co2+ [cytosol] + H+ [cytosol] + Phosphate [cytosol] | several | - | k141_100_67 or k141_152_86 or k141_84_128 or (k141_100_67 and k141_136_82) | -
Copper transport via ABC system | ATP [cytosol] + Copper [extracellular space] + H2O [cytosol] → ADP [cytosol] + Copper [cytosol] + H+ [cytosol] + Phosphate [cytosol] | several | 3.6.3.4 | k141_73_41 | -
Copper export via ATPase | ATP [cytosol] + Copper [cytosol] + H2O [cytosol] → ADP [cytosol] + Copper [extracellular space] + H+ [cytosol] + Phosphate [cytosol] | several | 3.6.3.4 | k141_73_41 | -
D-methionine transport via ABC system | ATP [cytosol] + H2O [cytosol] + D-Methionine [extracellular space] → ADP [cytosol] + H+ [cytosol] + D-Methionine [cytosol] + Phosphate [cytosol] | several | - | k141_136_5 or k141_140_97 or k141_66_75 or k141_96_234 or (k141_140_96 and k141_72_8) | -
Methionine antiporter | H+ [extracellular space] + D-Methionine [cytosol] → H+ [cytosol] + D-Methionine [extracellular space] | several | - | k141_20_11 | -
Magnesium transport via ABC system | ATP [cytosol] + H2O [cytosol] + Magnesium [extracellular space] → ADP [cytosol] + H+ [cytosol] + Magnesium [cytosol] + Phosphate [cytosol] | several | 3.6.3.2 | k141_92_26 | -
Magnesium transport in/out via permease (no H+) | Magnesium [cytosol] ⇌ Magnesium [extracellular space] | several | - | k141_131_96 or k141_47_193 or k141_92_26 | -
Manganese transport via ABC system | ATP [cytosol] + H2O [cytosol] + Manganese [extracellular space] → ADP [cytosol] + H+ [cytosol] + Manganese [cytosol] + Phosphate [cytosol] | several | 3.6.3.35 | k141_111_23 or k141_140_86 or (k141_111_23 and k141_131_135) | -
Mn2t | 2 H+ [extracellular space] + Manganese [cytosol] → 2 H+ [cytosol] + Manganese [extracellular space] | several | - | k141_1_25 | -
Manganese transport in via proton symport | H+ [extracellular space] + Manganese [extracellular space] → H+ [cytosol] + Manganese [cytosol] | several | - | k141_1_25 | -
Molybdate transport via ABC system | ATP [cytosol] + H2O [cytosol] + Molybdate [extracellular space] → ADP [cytosol] + H+ [cytosol] + Molybdate [cytosol] + Phosphate [cytosol] | several | 3.6.3.29 | k141_152_71 or k141_152_86 | -
T06232b | ATP [cytosol] + H2O [cytosol] + Molybdate [cytosol] → ADP [cytosol] + H+ [cytosol] + Molybdate [extracellular space] + Phosphate [cytosol] | several | 3.6.3.29 | k141_152_86 | -
Nickel transport via ABC system | ATP [cytosol] + H2O [cytosol] + Nickel [extracellular space] → ADP [cytosol] + H+ [cytosol] + Nickel [cytosol] + Phosphate [cytosol] | several | 3.6.3.24 | k141_66_75 | -
Nickel transport in/out via permease(noH+) | Nickel [cytosol] ⇌ Nickel [extracellular space] | several | - | k141_47_193 | -
D-ribose transport via ABC system | ATP [cytosol] + H2O [cytosol] + D-Ribose [extracellular space] → ADP [cytosol] + H+ [cytosol] + Phosphate [cytosol] + D-Ribose [cytosol] | several | 3.6.3.17 | k141_100_155 or k141_1_101 | -
D ribose transport out via ABC system | ATP [cytosol] + H2O [cytosol] + D-Ribose [cytosol] → ADP [cytosol] + H+ [cytosol] + Phosphate [cytosol] + D-Ribose [extracellular space] | several | - | k141_100_155 | -

Genes: k141_100_81, k141_1_14, k141_84_98, k141_138_38, k141_46_73, k141_66_75, k141_72_10, k141_97_12, k141_115_253, k141_131_67, k141_78_106, k141_72_8, k141_136_82, k141_115_235, k141_73_41, k141_92_32, k141_140_97, k141_96_234, k141_47_193, k141_92_26, k141_100_67, k141_152_86, k141_84_128, k141_66_230, k141_95_28, k141_100_11, k141_138_50, k141_138_51, k141_44_10, k141_1_130, k141_131_132, k141_136_59, k141_20_76, k141_31_112, k141_111_53, k141_131_40, k141_115_10, k141_47_139, k141_100_155, k141_140_96, k141_140_95, k141_140_86, k141_100_32, k141_96_74, k141_20_123, k141_66_58, k141_66_59, k141_66_57, k141_138_102, k141_96_213, k141_136_5, k141_20_11, k141_131_96, k141_111_23, k141_131_135, k141_1_25, k141_152_71, k141_73_16, k141_73_18, k141_73_19, k141_73_20, k141_47_202, k141_47_257, k141_131_60, k141_66_233, k141_20_50, k141_11_17, k141_11_18, k141_11_19, k141_96_227, k141_11_16, k141_115_232, k141_92_31, k141_1_128, k141_1_129, k141_1_127, k141_1_101, k141_111_107

Subsystem: Transport